# Valine, leucine and isoleucine biosynthesis - Listeria monocytogenes N53-1 (serotype 1/2a)
KEGG pathway lmob00290
Organism: Listeria monocytogenes N53-1 (serotype 1/2a) (Prokaryotes > Bacteria > Bacilli > Listeria)
Derived from the reference map by orthology, which does not show that the pathway is active here.
Class: Metabolism > Amino acid metabolism

[Leucine biosynthesis, 2-oxoisovalerate => 2-oxoisocaproate (module M00432, complete in this genome)]
1) 3-Methyl-2-oxobutanoic acid + Acetyl-CoA => alpha-Isopropylmalate. alpha-Isopropylmalate + CoA <=> Acetyl-CoA + 3-Methyl-2-oxobutanoic acid + H2O (R01213, EC 2.3.3.13). Catalysed by 2-isopropylmalate synthase: BN419_2386.
2) alpha-Isopropylmalate <=> (2R,3S)-3-Isopropylmalate. alpha-Isopropylmalate <=> 2-Isopropylmaleate + H2O (R03968, EC 4.2.1.33). Catalysed by 3-isopropylmalate/(R)-2-methylmalate dehydratase large subunit: BN419_2388; 3-isopropylmalate/(R)-2-methylmalate dehydratase small subunit: BN419_2389. Then: (2R,3S)-3-Isopropylmalate <=> 2-Isopropylmaleate + H2O (R04001, EC 4.2.1.33). Catalysed by 3-isopropylmalate/(R)-2-methylmalate dehydratase large subunit: BN419_2388; 3-isopropylmalate/(R)-2-methylmalate dehydratase small subunit: BN419_2389.
3) (2R,3S)-3-Isopropylmalate => 4-Methyl-2-oxopentanoate. (2R,3S)-3-Isopropylmalate + NAD+ <=> (2S)-2-Isopropyl-3-oxosuccinate + NADH + H+ (R04426, EC 1.1.1.85). Catalysed by 3-isopropylmalate dehydrogenase: BN419_2387. Then: 4-Methyl-2-oxopentanoate + CO2 <=> (2S)-2-Isopropyl-3-oxosuccinate (R01652). Non-enzymatic.

[Valine/isoleucine biosynthesis, pyruvate => valine / 2-oxobutanoate => isoleucine (module M00019, partly present)]
1) Pyruvate => (S)-2-Acetolactate. (S)-2-Acetolactate + CO2 <=> 2 Pyruvate (R00226, EC 2.2.1.6). Catalysed by acetolactate synthase I/II/III large subunit: BN419_2381, BN419_2411; acetolactate synthase I/III small subunit: BN419_2382, BN419_2383.
2) (S)-2-Acetolactate <=> 3-Hydroxy-3-methyl-2-oxobutanoic acid (R05071, EC 1.1.1.86). Catalysed by ketol-acid reductoisomerase: BN419_2385.
3) 3-Hydroxy-3-methyl-2-oxobutanoic acid <=> (R)-2,3-Dihydroxy-3-methylbutanoate. (R)-2,3-Dihydroxy-3-methylbutanoate + NADP+ <=> 3-Hydroxy-3-methyl-2-oxobutanoic acid + NADPH + H+ (R04440, EC 1.1.1.86). Catalysed by ketol-acid reductoisomerase: BN419_2385.
  Alternative to steps 2-3: (S)-2-Acetolactate => (R)-2,3-Dihydroxy-3-methylbutanoate. (R)-2,3-Dihydroxy-3-methylbutanoate + NADP+ <=> (S)-2-Acetolactate + NADPH + H+ (R04439, EC 1.1.1.86). Catalysed by ketol-acid reductoisomerase: BN419_2385.
4) (R)-2,3-Dihydroxy-3-methylbutanoate => 3-Methyl-2-oxobutanoic acid. Reaction R04441. No gene is listed for this step.
5) 3-Methyl-2-oxobutanoic acid => L-Valine. L-Valine + 2-Oxoglutarate <=> 3-Methyl-2-oxobutanoic acid + L-Glutamate (R01214, EC 2.6.1.42). Catalysed by branched-chain amino acid aminotransferase: BN419_1188.
6) New starting compound: 2-Oxobutanoate => (S)-2-Aceto-2-hydroxybutanoate. Pyruvate + 2-Oxobutanoate <=> (S)-2-Aceto-2-hydroxybutanoate + CO2 (R08648, EC 2.2.1.6). Catalysed by acetolactate synthase I/II/III large subunit: BN419_2381, BN419_2411; acetolactate synthase I/III small subunit: BN419_2382, BN419_2383.
7) (S)-2-Aceto-2-hydroxybutanoate <=> (R)-3-Hydroxy-3-methyl-2-oxopentanoate (R05069, EC 1.1.1.86). Catalysed by ketol-acid reductoisomerase: BN419_2385.
8) (R)-3-Hydroxy-3-methyl-2-oxopentanoate <=> (R)-2,3-Dihydroxy-3-methylpentanoate. (R)-2,3-Dihydroxy-3-methylpentanoate + NADP+ <=> (R)-3-Hydroxy-3-methyl-2-oxopentanoate + NADPH + H+ (R05068, EC 1.1.1.86). Catalysed by ketol-acid reductoisomerase: BN419_2385.
9) (R)-2,3-Dihydroxy-3-methylpentanoate => (S)-3-Methyl-2-oxopentanoic acid. Reaction R05070. No gene is listed for this step.
10) (S)-3-Methyl-2-oxopentanoic acid => L-Isoleucine. L-Isoleucine + 2-Oxoglutarate <=> (S)-3-Methyl-2-oxopentanoic acid + L-Glutamate (R02199, EC 2.6.1.42). Catalysed by branched-chain amino acid aminotransferase: BN419_1188.

[Isoleucine biosynthesis, pyruvate => 2-oxobutanoate (module M00535, partly present)]
1) Pyruvate => (R)-2-Methylmalate. Reaction R07399. No gene is listed for this step.
2) (R)-2-Methylmalate => 2-Methylmaleate. (R)-2-Methylmalate <=> 2-Methylmaleate + H2O (R03896, EC 4.2.1.35). Catalysed by 3-isopropylmalate/(R)-2-methylmalate dehydratase large subunit: BN419_2388; 3-isopropylmalate/(R)-2-methylmalate dehydratase small subunit: BN419_2389.
3) 2-Methylmaleate => D-erythro-3-Methylmalate. 2-Methylmaleate + H2O <=> D-erythro-3-Methylmalate (R03898, EC 4.2.1.35). Catalysed by 3-isopropylmalate/(R)-2-methylmalate dehydratase large subunit: BN419_2388; 3-isopropylmalate/(R)-2-methylmalate dehydratase small subunit: BN419_2389.
4) D-erythro-3-Methylmalate => 2-Oxobutanoate. 2-Oxobutanoate + CO2 + NADH + H+ <=> D-erythro-3-Methylmalate + NAD+ (R00994, EC 1.1.1.85). Catalysed by 3-isopropylmalate dehydrogenase: BN419_2387.

[Further reactions]
  L-Threonine => 2-Oxobutanoate. L-Threonine <=> 2-Oxobutanoate + Ammonia (R00996, EC 4.3.1.19). Catalysed by threonine dehydratase: BN419_2390.
  L-Leucine <=> 4-Methyl-2-oxopentanoate. L-Leucine + 2-Oxoglutarate <=> 4-Methyl-2-oxopentanoate + L-Glutamate (R01090, EC 2.6.1.42). Catalysed by branched-chain amino acid aminotransferase: BN419_1188.

[Modules complete in this genome]
  Leucine biosynthesis, 2-oxoisovalerate => 2-oxoisocaproate (M00432)
